One subsystem of 129 (SBRG/bigg_models), a genome-scale metabolic model of an organism or community that the file does not name: 10 reactions and 13 genes.

reaction | equation | compartment | EC | gene rule | PMID
Alanine racemase | L-Alanine <=> D-Alanine | cytosol | 5.1.1.1 | EcDH1_2458 or EcDH1_3940 | -
D-Amino acid dehydrogenase | FAD + D-Alanine + H2O => Pyruvate + Ammonium + FADH2 | cytosol | 1.4.99.1 | EcDH1_2459 | -
L-alanine transaminase | L-Alanine + 2-Oxoglutarate <=> L-Glutamate + Pyruvate | cytosol | 2.6.1.2 | EcDH1_1366 or EcDH1_1278 | -
Aspartate transaminase | 2-Oxoglutarate + L-Aspartate <=> L-Glutamate + Oxaloacetate | cytosol | 2.6.1.1 | EcDH1_2715 | -
L-asparaginase | L-Asparagine + H2O => Ammonium + L-Aspartate | periplasm | 3.5.1.1, 3.5.1.38, 3.5.5.4 | EcDH1_0738 | -
VPAMT | 3-Methyl-2-oxobutanoate + L-Alanine => Pyruvate + L-Valine | cytosol | - | EcDH1_0138 | -
L-asparaginase | L-Asparagine + H2O => L-Aspartate + Ammonium | cytosol | 3.5.1.1, 3.5.1.38, 3.5.5.4 | EcDH1_1875 or EcDH1_2814 | -
Asparagine synthase (glutamine-hydrolysing) | H2O + L-Glutamine + ATP + L-Aspartate => Diphosphate + L-Asparagine + L-Glutamate + H+ + AMP | cytosol | 6.3.5.4 | EcDH1_2963 | -
Asparagine synthetase | Ammonium + ATP + L-Aspartate => Diphosphate + AMP + H+ + L-Asparagine | cytosol | 6.3.1.1, 6.3.5.4 | EcDH1_4223 | -
L-aspartase | L-Aspartate => Ammonium + Fumarate | cytosol | 4.3.1.1 | EcDH1_3853 | -

Genes: EcDH1_2458, EcDH1_3940, EcDH1_1366, EcDH1_1278, EcDH1_1875, EcDH1_2814, EcDH1_0738, EcDH1_2963, EcDH1_4223, EcDH1_3853, EcDH1_2715, EcDH1_2459, EcDH1_0138

Subsystem: Alanine and Aspartate Metabolism